Cardiolipin Biosynthesis CL(a-13:0/i-17:0/i-16:0/i-15:0) (SMP0047057, PW047963)

Organism: Homo sapiens
Category: Disease

Description
Cardiolipin (CL) is an important component of the inner mitochondrial membrane where it constitutes about 20% of the total lipid composition. It is essential for the optimal function of numerous enzymes that are involved in mitochondrial energy metabolism. (Wikipedia) Cardiolipin biosynthesis occurs mainly in the mitochondria, but there also exists an alternative synthesis route for CDP-diacylglycerol that takes place in the endoplasmic reticulum. This second route may supplement this pathway. All membrane-localized enzymes are coloured dark green in the image. First, dihydroxyacetone phosphate (or glycerone phosphate) from glycolysis is used by the cytosolic enzyme glycerol-3-phosphate dehydrogenase [NAD(+)] to synthesize sn-glycerol 3-phosphate. Second, the mitochondrial outer membrane enzyme glycerol-3-phosphate acyltransferase esterifies an acyl-group to the sn-1 position of sn-glycerol 3-phosphate to form 1-acyl-sn-glycerol 3-phosphate (lysophosphatidic acid or LPA). Third, the enzyme 1-acyl-sn-glycerol-3-phosphate acyltransferase converts LPA into phosphatidic acid (PA or 1,2-diacyl-sn-glycerol 3-phosphate) by esterifying an acyl-group to the sn-2 position of the glycerol backbone. PA is then transferred to the inner mitochondrial membrane to continue cardiolipin synthesis. Fourth, magnesium-dependent phosphatidate cytidylyltransferase catalyzes the conversion of PA into CDP-diacylglycerol. Fifth, CDP-diacylglycerol--glycerol-3-phosphate 3-phosphatidyltransferase synthesizes phosphatidylglycerophosphate (PGP). Sixth, phosphatidylglycerophosphatase and protein-tyrosine phosphatase dephosphorylates PGP to form phosphatidylglycerol (PG). Last, cardiolipin synthase catalyzes the synthesis of cardiolipin by transferring a phosphatidyl group from a second CDP-diacylglycerol to PG. It requires a divalent metal cation cofactor. Newly synthesized cardiolipins undergo remodeling, a process carried out by the enzyme tafazzin. A mutated tafazzin gene disrupts this post-synthetic remodeling and causes Barth syndrome (BTHS), an X-linked human disease (PMID: 16973164). BTHS patients seem to lack acyl specificity and consequently, many potential cardiolipin species can exist (PMID: 16226238).

Proteins
Phosphatidate cytidylyltransferase 2 (CDS2, O95674); Cardiolipin synthase (CRLS1, Q9UJA2); CDP-diacylglycerol--glycerol-3-phosphate 3-phosphatidyltransferase, mitochondrial (PGS1, Q32NB8); Glycerol-3-phosphate acyltransferase 1, mitochondrial (GPAM, Q9HCL2); Glycerol-3-phosphate dehydrogenase [NAD(+)], cytoplasmic (GPD1, P21695); Phosphatidylglycerophosphatase and protein-tyrosine phosphatase 1 (PTPMT1, Q8WUK0); 1-acyl-sn-glycerol-3-phosphate acyltransferase epsilon (AGPAT5, Q9NUQ2)

Metabolites
Anteisotridecanoyl-CoA; CDP-DG(a-13:0/i-17:0); CDP-DG(i-16:0/i-15:0); CL(a-13:0/i-17:0/i-16:0/i-15:0); Coenzyme A; Cytidine monophosphate; Cytidine triphosphate; Dihydroxyacetone phosphate; Glycerol 3-phosphate; Hydrogen Ion; Isoheptadecanoyl-CoA; LPA(a-13:0/0:0); NAD; NADH; PA(a-13:0/i-17:0); PG(a-13:0/i-17:0); PGP(a-13:0/i-17:0); Phosphate; Pyrophosphate; Water

Reactions and transport
1. NADH + Dihydroxyacetone phosphate + Hydrogen Ion => NAD + Glycerol 3-phosphate; catalysed by Glycerol-3-phosphate dehydrogenase [NAD(+)], cytoplasmic (GPD1)
2. Anteisotridecanoyl-CoA + Glycerol 3-phosphate => Coenzyme A + LPA(a-13:0/0:0); catalysed by Glycerol-3-phosphate acyltransferase 1, mitochondrial (GPAM)
3. Isoheptadecanoyl-CoA + LPA(a-13:0/0:0) => Coenzyme A + PA(a-13:0/i-17:0); catalysed by 1-acyl-sn-glycerol-3-phosphate acyltransferase epsilon (AGPAT5)
4. Cytidine triphosphate + PA(a-13:0/i-17:0) => CDP-DG(a-13:0/i-17:0) + Pyrophosphate; catalysed by Phosphatidate cytidylyltransferase 2 (CDS2); EC 2.7.7.41
5. CDP-DG(a-13:0/i-17:0) + Glycerol 3-phosphate => Cytidine monophosphate + PGP(a-13:0/i-17:0); catalysed by CDP-diacylglycerol--glycerol-3-phosphate 3-phosphatidyltransferase, mitochondrial (PGS1); EC 2.7.8.5
6. Water + PGP(a-13:0/i-17:0) => Phosphate + PG(a-13:0/i-17:0); catalysed by Phosphatidylglycerophosphatase and protein-tyrosine phosphatase 1 (PTPMT1)
7. CDP-DG(i-16:0/i-15:0) + PG(a-13:0/i-17:0) => Cytidine monophosphate + CL(a-13:0/i-17:0/i-16:0/i-15:0); catalysed by Cardiolipin synthase (CRLS1)

Linked pathways
Glycolysis via Dihydroxyacetone phosphate

References
PMID 16678169, PMID 21173190, PMID 22409430, PMID 18238778, PMID 16460752, PMID 24549054, PMID 7772607, PMID 14702039, PMID 17974005